Cell wall biosynthesis in Bacteroides vulgatus ERR2230079
Subsystem of AGORA2 Bacteroides vulgatus ERR2230079, a genome-scale metabolic model of Bacteroides vulgatus ERR2230079, version 2.01. It holds 38 reactions and 15 genes.

1. glucosamine-1-phosphate N-acetyltransferase (G1PACT), EC 2.3.1.157
   Acetyl-CoA + D-Glucosamine 1-phosphate → N-Acetyl-D-glucosamine 1-phosphate + CoA + H+  (cytosol)

2. glutamine synthetase (uaaAgld) (GLNSP1), EC 6.3.1.2
   ATP + Ammonium + Undecaprenyl-diphospho-N-acetylmuramoyl-(N-acetylglucosamine)-L-alanyl-D-glutamyl-L-lysyl-D-alanyl-D-alanine → ADP + H+ + phosphate + Undecaprenyl-diphospho-N-acetylmuramoyl-(N-acetylglucosamine)-L-alanyl-D-glutaminyl-L-lysyl-D-alanyl-D-alanine  (cytosol)
   Genes: ERR2230079.contigs.RAST.CDS.4056

3. phosphoglucosamine mutase (PGAMT), EC 5.4.2.10
   D-Glucosamine 1-phosphate ⇌ D-Glucosamine 6-phosphate  (cytosol)
   Genes: ERR2230079.contigs.RAST.CDS.556

4. Polyglycerol-phosphate alpha-glucosyltransferase (PGPGT)
   Prenol-45n teichoic acid + 45 UDPglucose ⇌ 45 H+ + Prenol-45n teichoic acid-glucose substituted + 45 UDP  (cytosol)
   Genes: ERR2230079.contigs.RAST.CDS.4239

5. DTDP-4-Dehydrorhamnose 3, 5-Epimerase (TDPDRE), EC 5.1.3.13
   dTDP-4-dehydro-6-deoxy-alpha-D-glucose(2-) → dTDP-4-dehydro-6-deoxy-L-mannose(2-)  (cytosol)
   Genes: ERR2230079.contigs.RAST.CDS.4260 or ERR2230079.contigs.RAST.CDS.3263

6. Myristoyl-lipoteichoic acid synthesis n=24 linked glucose substituted (TECA2S140)
   Myristoyllipoteichoic acid (n=24), linked, unsubstituted + 24 UDPglucose ⇌ 24 H+ + Myristoyllipoteichoic acid (n=24), linked, glucose substituted + 24 UDP  (cytosol)
   Genes: ERR2230079.contigs.RAST.CDS.4239

7. Palmitoyl-lipoteichoic acid synthesis n=24 linked glucose substituted (TECA2S160)
   Palmitoyllipoteichoic acid (n=24), linked, unsubstituted + 24 UDPglucose ⇌ 24 H+ + Palmitoyllipoteichoic acid (n=24), linked, glucose substituted + 24 UDP  (cytosol)
   Genes: ERR2230079.contigs.RAST.CDS.4239

8. Stearoyl-lipoteichoic acsd synthesis n=24 linked glucose substituted (TECA2S180)
   Stearoyllipoteichoic acid (n=24), linked, unsubstituted + 24 UDPglucose ⇌ 24 H+ + Stearoyllipoteichoic acid (n=24), linked, glucose substituted + 24 UDP  (cytosol)
   Genes: ERR2230079.contigs.RAST.CDS.4239

9. Anteisopentadecanoyl-lipoteichoic acid synthesis n=24 linked glucose substituted (TECA2SAI15)
   Anteisopentadecanoyllipoteichoic acid (n=24), linked, unsubstituted + 24 UDPglucose ⇌ Anteisopentadecanoyllipoteichoic acid (n=24), linked, glucose substituted + 24 H+ + 24 UDP  (cytosol)
   Genes: ERR2230079.contigs.RAST.CDS.4239

10. Anteisoheptadecanoyl-lipoteichoic acid synthesis n=24 linked glucose substituted (TECA2SAI17)
   Anteisoheptadecanoyllipoteichoic acid (n=24), linked, unsubstituted + 24 UDPglucose ⇌ Anteisoheptadecanoyllipoteichoic acid (n=24), linked, glucose substituted + 24 H+ + 24 UDP  (cytosol)
   Genes: ERR2230079.contigs.RAST.CDS.4239

11. Isotetradecanoyl-lipoteichoic acid synthesis n=24 linked glucose substituted (TECA2SI14)
   Isotetradecanoyllipoteichoic acid (n=24), linked, unsubstituted + 24 UDPglucose ⇌ 24 H+ + Isotetradecanoyllipoteichoic acid (n=24), linked, glucose substituted + 24 UDP  (cytosol)
   Genes: ERR2230079.contigs.RAST.CDS.4239

12. Isopentadecanoyl-lipoteichoic acid synthesis n=24 linked glucose substituted (TECA2SI15)
   Isopentadecanoyllipoteichoic acid (n=24), linked, unsubstituted + 24 UDPglucose ⇌ 24 H+ + Isopentadecanoyllipoteichoic acid (n=24), linked, glucose substituted + 24 UDP  (cytosol)
   Genes: ERR2230079.contigs.RAST.CDS.4239

13. Isohexadecanoyl-lipoteichoic acid synthesis n=24 linked glucose substituted (TECA2SI16)
   Isohexadecanoyllipoteichoic acid (n=24), linked, unsubstituted + 24 UDPglucose ⇌ 24 H+ + Isohexadecanoyllipoteichoic acid (n=24), linked, glucose substituted + 24 UDP  (cytosol)
   Genes: ERR2230079.contigs.RAST.CDS.4239

14. Isoheptadecanoyl-lipoteichoic acid synthesis n=24 linked glucose substituted (TECA2SI17)
   Isoheptadecanoyllipoteichoic acid (n=24), linked, unsubstituted + 24 UDPglucose ⇌ 24 H+ + Isoheptadecanoyllipoteichoic acid (n=24), linked, glucose substituted + 24 UDP  (cytosol)
   Genes: ERR2230079.contigs.RAST.CDS.4239

15. myristoyl-lipoteichoic acid synthesis (n=24), linked, N-acetylglucosamine substituted (TECA5S140), EC 2.7.8.-
   Myristoyllipoteichoic acid (n=24), linked, unsubstituted + 24 UDP-N-acetyl-alpha-D-glucosamine(2-) ⇌ 24 H+ + Myristoyllipoteichoic acid (n=24), linked, N-acetyl-D-glucosamine + 24 UDP  (cytosol)
   Genes: ERR2230079.contigs.RAST.CDS.2133

16. palmitoyl-lipoteichoic acid synthesis (n=24), linked, N-acetylglucosamine substituted (TECA5S160), EC 2.7.8.-
   Palmitoyllipoteichoic acid (n=24), linked, unsubstituted + 24 UDP-N-acetyl-alpha-D-glucosamine(2-) ⇌ 24 H+ + Palmitoyllipoteichoic acid (n=24), linked, N-acetyl-D-glucosamine + 24 UDP  (cytosol)
   Genes: ERR2230079.contigs.RAST.CDS.2133

17. stearoyl-lipoteichoic acid synthesis (n=24), linked, N-acetylglucosamine substituted (TECA5S180), EC 2.7.8.-
   Stearoyllipoteichoic acid (n=24), linked, unsubstituted + 24 UDP-N-acetyl-alpha-D-glucosamine(2-) ⇌ 24 H+ + Stearoyllipoteichoic acid (n=24), linked, N-acetyl-D-glucosamine + 24 UDP  (cytosol)
   Genes: ERR2230079.contigs.RAST.CDS.2133

18. anteisopentadecanoyl-lipoteichoic acid synthesis (n=24), linked, N-acetylglucosamine substituted (TECA5SAI15), EC 2.7.8.-
   Anteisopentadecanoyllipoteichoic acid (n=24), linked, unsubstituted + 24 UDP-N-acetyl-alpha-D-glucosamine(2-) ⇌ Anteisopentadecanoyllipoteichoic acid (n=24), linked, N-acetyl-D-glucosamine + 24 H+ + 24 UDP  (cytosol)
   Genes: ERR2230079.contigs.RAST.CDS.2133

19. anteisoheptadecanoyl-lipoteichoic acid synthesis (n=24), linked, N-acetylglucosamine substituted (TECA5SAI17), EC 2.7.8.-
   Anteisoheptadecanoyllipoteichoic acid (n=24), linked, unsubstituted + 24 UDP-N-acetyl-alpha-D-glucosamine(2-) ⇌ Anteisoheptadecanoyllipoteichoic acid (n=24), linked, N-acetyl-D-glucosamine + 24 H+ + 24 UDP  (cytosol)
   Genes: ERR2230079.contigs.RAST.CDS.2133

20. isotetradecanoyl-lipoteichoic acid synthesis (n=24), linked, N-acetylglucosamine substituted (TECA5SI14), EC 2.7.8.-
   Isotetradecanoyllipoteichoic acid (n=24), linked, unsubstituted + 24 UDP-N-acetyl-alpha-D-glucosamine(2-) ⇌ 24 H+ + Isotetradecanoyllipoteichoic acid (n=24), linked, N-acetyl-D-glucosamine + 24 UDP  (cytosol)
   Genes: ERR2230079.contigs.RAST.CDS.2133

21. isopentadecanoyl-lipoteichoic acid synthesis (n=24), linked, N-acetylglucosamine substituted (TECA5SI15), EC 2.7.8.-
   Isopentadecanoyllipoteichoic acid (n=24), linked, unsubstituted + 24 UDP-N-acetyl-alpha-D-glucosamine(2-) ⇌ 24 H+ + Isopentadecanoyllipoteichoic acid (n=24), linked, N-acetyl-D-glucosamine + 24 UDP  (cytosol)
   Genes: ERR2230079.contigs.RAST.CDS.2133

22. isohexadecanoyl-lipoteichoic acid synthesis (n=24), linked, N-acetylglucosamine substituted (TECA5SI16), EC 2.7.8.-
   Isohexadecanoyllipoteichoic acid (n=24), linked, unsubstituted + 24 UDP-N-acetyl-alpha-D-glucosamine(2-) ⇌ 24 H+ + Isohexadecanoyllipoteichoic acid (n=24), linked, N-acetyl-D-glucosamine + 24 UDP  (cytosol)
   Genes: ERR2230079.contigs.RAST.CDS.2133

23. isoheptadecanoyl-lipoteichoic acid synthesis (n=24), linked, N-acetylglucosamine substituted (TECA5SI17), EC 2.7.8.-
   Isoheptadecanoyllipoteichoic acid (n=24), linked, unsubstituted + 24 UDP-N-acetyl-alpha-D-glucosamine(2-) ⇌ 24 H+ + Isoheptadecanoyllipoteichoic acid (n=24), linked, N-acetyl-D-glucosamine + 24 UDP  (cytosol)
   Genes: ERR2230079.contigs.RAST.CDS.2133

24. UDP-N-acetylenolpyruvoylglucosamine reductase (UAPGR), EC 1.1.1.158
   H+ + NADPH + UDP-N-acetyl-3-O-(1-carboxyvinyl)-D-glucosamine → NADP+ + UDP-N-acetylmuramate  (cytosol)
   Genes: ERR2230079.contigs.RAST.CDS.2418

25. UDP-N-acetylmuramoyl-L-alanine synthetase (UAMAS), EC 6.3.2.8
   L-alanine + ATP + UDP-N-acetylmuramate → ADP + H+ + phosphate + UDP-N-acetylmuramoyl-L-alanine  (cytosol)
   Genes: ERR2230079.contigs.RAST.CDS.587

26. UDP-N-acetylmuramoyl-L-alanyl-D-glutamate synthetase (UAMAGS), EC 6.3.2.9
   ATP + D-Glutamate + UDP-N-acetylmuramoyl-L-alanine → ADP + H+ + phosphate + UDP-N-acetylmuramoyl-L-alanyl-D-glutamate  (cytosol)
   Genes: ERR2230079.contigs.RAST.CDS.590

27. UDP-N-acetylmuramoyl-L-alanyl-D-glutamyl-meso-2,6-diaminopimelate synthetase (UAAGDS), EC 6.3.2.13
   meso-2,6-Diaminoheptanedioate + ATP + UDP-N-acetylmuramoyl-L-alanyl-D-glutamate → ADP + H+ + phosphate + UDP-N-acetylmuramoyl-L-alanyl-D-gamma-glutamyl-meso-2,6-diaminopimelate  (cytosol)
   Genes: ERR2230079.contigs.RAST.CDS.592

28. UDP-N-acetylmuramoyl-L-alanyl-D-glutamyl-meso-2,6-diaminopimeloyl-D-alanyl-D-alanine synthetase (UGMDDS), EC 6.3.2.15
   D-Alanyl-D-alanine + ATP + UDP-N-acetylmuramoyl-L-alanyl-D-gamma-glutamyl-meso-2,6-diaminopimelate → ADP + H+ + phosphate + UDP-N-acetylmuramoyl-L-alanyl-D-glutamyl-meso-2,6-diaminopimeloyl-D-alanyl-D-alanine  (cytosol)

29. phospho-N-acetylmuramoyl-pentapeptide-transferase (meso-2,6-diaminopimelate) (PAPPT3), EC 2.7.8.13
   Undecaprenyl phosphate + UDP-N-acetylmuramoyl-L-alanyl-D-glutamyl-meso-2,6-diaminopimeloyl-D-alanyl-D-alanine → Undecaprenyl-diphospho-N-acetylmuramoyl-L-alanyl-D-glutamyl-meso-2,6-diaminopimeloyl-D-alanyl-D-alanine + UMP  (cytosol)
   Genes: ERR2230079.contigs.RAST.CDS.591

30. UDP-N-acetylglucosamine-N-acetylmuramyl-(pentapeptide)pyrophosphoryl-undecaprenol N-acetylglucosamine transferase (UAGPT3), EC 2.4.1.227
   UDP-N-acetyl-alpha-D-glucosamine(2-) + Undecaprenyl-diphospho-N-acetylmuramoyl-L-alanyl-D-glutamyl-meso-2,6-diaminopimeloyl-D-alanyl-D-alanine → H+ + Undecaprenyl-diphospho-N-acetylmuramoyl-(N-acetylglucosamine)-L-ala-D-glu-meso-2,6-diaminopimeloyl-D-ala-D-ala + UDP  (cytosol)
   Genes: ERR2230079.contigs.RAST.CDS.588

31. glutamine synthetase (uaagmda) (GLNSP3), EC 6.3.1.2
   ATP + Ammonium + Undecaprenyl-diphospho-N-acetylmuramoyl-(N-acetylglucosamine)-L-ala-D-glu-meso-2,6-diaminopimeloyl-D-ala-D-ala → ADP + H+ + phosphate + Undecaprenyl-diphospho-N-acetylmuramoyl-(N-acetylglucosamine)-L-alanyl-D-glutaminyl-meso-2,6-diaminopimeloyl-D-alanyl-D-alanine  (cytosol)
   Genes: ERR2230079.contigs.RAST.CDS.4056

32. Peptidoglycan subunit synthesis (PEPGLY)
   Peptidoglycan polymer (n-1 subunits) + H+ + Undecaprenyl-diphospho-N-acetylmuramoyl-(N-acetylglucosamine)-L-ala-D-glu-meso-2,6-diaminopimeloyl-D-ala-D-ala → Peptidoglycan polymer (n subunits) + CO2 + Undecaprenyl diphosphate  (cytosol)

33. undecaprenyl-diphosphatase (UDCPDP), EC 3.6.1.27
   H2O + Undecaprenyl diphosphate → H+ + phosphate + Undecaprenyl phosphate  (cytosol)
   Genes: ERR2230079.contigs.RAST.CDS.1033

34. UDP-N-acetylglucosamine:undecaprenylphosphate N-acetylglucosamine -1-phosphate transferase (ACGAMT), EC 2.7.8.33
   UDP-N-acetyl-alpha-D-glucosamine(2-) + Undecaprenyl phosphate → UMP + Undecaprenyl diphospho N-acetyl-glucosamine  (cytosol)
   Genes: ERR2230079.contigs.RAST.CDS.2133

35. phospho-N-acetylmuramoyl-pentapeptide-transferase (gamma-glutamate) (PAPPT2), EC 2.7.8.13
   UDP-N-acetylmuramoyl-L-alanyl-gamma-D-glutamyl-L-lysyl-D-alanyl-D-alanine + Undecaprenyl phosphate → Undecaprenyl-diphospho-N-acetylmuramoyl-L-alanyl-gamma-D-glutamyl-L-lysyl-D-alanyl-D-alanine + UMP  (cytosol)
   Genes: ERR2230079.contigs.RAST.CDS.591

36. UDP-N-acetylglucosamine-N-acetylmuramyl-(pentapeptide)pyrophosphoryl-undecaprenol N-acetylglucosamine transferase (UAGPT2), EC 2.4.1.227
   Undecaprenyl-diphospho-N-acetylmuramoyl-L-alanyl-gamma-D-glutamyl-L-lysyl-D-alanyl-D-alanine + UDP-N-acetyl-alpha-D-glucosamine(2-) → H+ + Undecaprenyl-diphospho-N-acetylmuramoyl-(N-acetylglucosamine)-L-alanyl-gamma-D-glutamyl-L-lysyl-D-alanyl-D-alanine + UDP  (cytosol)
   Genes: ERR2230079.contigs.RAST.CDS.588

37. glutamine synthetase (uaaGgla) (GLNSP2), EC 6.3.1.2
   ATP + Ammonium + Undecaprenyl-diphospho-N-acetylmuramoyl-(N-acetylglucosamine)-L-alanyl-gamma-D-glutamyl-L-lysyl-D-alanyl-D-alanine → ADP + H+ + phosphate + Undecaprenyl-diphospho-N-acetylmuramoyl-(N-acetylglucosamine)-L-alanyl-D-isoglutaminyl-L-lysyl-D-alanyl-D-alanine  (cytosol)
   Genes: ERR2230079.contigs.RAST.CDS.4056

38. Undecaprenyl diphosphate synthase (UDCPDPS), EC 2.5.1.31
   Farnesyl diphosphate + 8 Isopentenyl diphosphate → 8 Diphosphate + Undecaprenyl diphosphate  (cytosol)
   Genes: ERR2230079.contigs.RAST.CDS.4499 or ERR2230079.contigs.RAST.CDS.808